One subsystem of blankName (saracardoso/Metabolic_Models), a genome-scale metabolic model of Homo sapiens: 122 reactions and 98 genes.

1. MAR06992, EC 1.14.14.1
   benzo[a]pyrene + H+ + NADPH + O2 => benzo[a]pyrene-9,10-oxide + H2O + NADP+  (cytosol)
   Genes: CYP3A43 or CYP3A5 or CYP2C18 or CYP1B1 or CYP2C9 or CYP2C8 or CYP1A1 or CYP3A4 or CYP3A7 or CYP2C19 or CYP3A7-CYP3A51P Closed in the default model.

2. MAR06997
   benzo[a]pyrene-9,10-oxide => 9-hydroxybenzo[a]pyrene  (cytosol) Closed in the default model.

3. MAR07000, EC 1.14.14.1
   9-hydroxybenzo[a]pyrene + H+ + NADPH + O2 => 9-hydroxybenzo[a]pyrene-4,5-oxide + H2O + NADP+  (cytosol)
   Genes: CYP3A43 or CYP3A5 or CYP2C18 or CYP1B1 or CYP2C9 or CYP2C8 or CYP1A1 or CYP3A4 or CYP3A7 or CYP2C19 or CYP3A7-CYP3A51P Closed in the default model.

4. MAR06993, EC 1.14.14.1
   benzo[a]pyrene + H+ + NADPH + O2 => benzo[a]pyrene-7,8-oxide + H2O + NADP+  (cytosol)
   Genes: CYP3A43 or CYP3A5 or CYP2C18 or CYP1B1 or CYP2C9 or CYP2C8 or CYP1A1 or CYP3A4 or CYP3A7 or CYP2C19 or CYP3A7-CYP3A51P Closed in the default model.

5. MAR06996, EC 3.3.2.9
   benzo[a]pyrene-7,8-oxide + H2O => benzo[a]pyrene-7,8-diol  (cytosol)
   Genes: EPHX1 Closed in the default model.

6. MAR06998, EC 2.5.1.18
   benzo[a]pyrene-7,8-diol + GSH + H+ => 7,8-dihydro-7-hydroxy-8-S-glutathionyl-benzo[a]pyrene + H2O  (cytosol)
   Genes: MGST1 or GSTO2 or GSTP1 or MGST2 or GSTT2 or GSTM1 or GSTM5 or GSTM3 or MGST3 or GSTO1 or GSTM4 or GSTA4 or GSTA3 or GSTA5 or GSTK1 or GSTM2 or GSTA1 or GSTA2 Closed in the default model.

7. MAR06999, EC 1.14.14.1
   benzo[a]pyrene-7,8-diol + H+ + NADPH + O2 => benzo[a]pyrene-7,8-dihydrodiol-9,10-oxide + H2O + NADP+  (cytosol)
   Genes: CYP3A43 or CYP3A5 or CYP2C18 or CYP1B1 or CYP2C9 or CYP2C8 or CYP1A1 or CYP3A4 or CYP3A7 or CYP2C19 or CYP3A7-CYP3A51P Closed in the default model.

8. MAR06994, EC 1.14.14.1
   benzo[a]pyrene + H+ + NADPH + O2 => benzo[a]pyrene-4,5-oxide + H2O + NADP+  (cytosol)
   Genes: CYP3A43 or CYP3A5 or CYP2C18 or CYP1B1 or CYP2C9 or CYP2C8 or CYP1A1 or CYP3A4 or CYP3A7 or CYP2C19 or CYP3A7-CYP3A51P Closed in the default model.

9. MAR06995, EC 2.5.1.18
   4,5-dihydro-4-hydroxy-5-S-glutathionyl-benzo[a]pyrene => benzo[a]pyrene-4,5-oxide + GSH + H+  (cytosol)
   Genes: MGST1 or GSTO2 or GSTP1 or MGST2 or GSTT2 or GSTM1 or GSTM5 or GSTM3 or MGST3 or GSTO1 or GSTM4 or GSTA4 or GSTA3 or GSTA5 or GSTK1 or GSTM2 or GSTA1 or GSTA2 Closed in the default model.

10. MAR07003, EC 2.5.1.18
   (1R,2S)-naphthalene 1,2-oxide + GSH => (1R)-hydroxy-(2R)-glutathionyl-1,2-dihydronaphthalene + H+  (cytosol)
   Genes: MGST1 or GSTO2 or GSTP1 or MGST2 or GSTT2 or GSTM1 or GSTM5 or GSTM3 or MGST3 or GSTO1 or GSTM4 or GSTA4 or GSTA3 or GSTA5 or GSTK1 or GSTM2 or GSTA1 or GSTA2 Closed in the default model.

11. MAR07013, EC 2.5.1.18
   (1S,2R)-naphthalene 1,2-oxide + GSH => (1S)-hydroxy-(2S)-glutathionyl-1,2-dihydronaphthalene + H+  (cytosol)
   Genes: MGST1 or GSTO2 or GSTP1 or MGST2 or GSTT2 or GSTM1 or GSTM5 or GSTM3 or MGST3 or GSTO1 or GSTM4 or GSTA4 or GSTA3 or GSTA5 or GSTK1 or GSTM2 or GSTA1 or GSTA2 Closed in the default model.

12. MAR07022, EC 2.5.1.18
   aflatoxin B1-exo-8,9-epoxide + GSH + H+ => aflatoxin B1-exo-8,9-epoxide-GSH  (cytosol)
   Genes: MGST1 or GSTO2 or GSTP1 or MGST2 or GSTT2 or GSTM1 or GSTM5 or GSTM3 or MGST3 or GSTO1 or GSTM4 or GSTA4 or GSTA3 or GSTA5 or GSTK1 or GSTM2 or GSTA1 or GSTA2 Closed in the default model.

13. MAR07029, EC 2.5.1.18
   GSH + trichloroethene => hydrochloride + S-(1,2-dichlorovinyl)glutathione  (cytosol)
   Genes: MGST1 or GSTO2 or GSTP1 or MGST2 or GSTT2 or GSTM1 or GSTM5 or GSTM3 or MGST3 or GSTO1 or GSTM4 or GSTA4 or GSTA3 or GSTA5 or GSTK1 or GSTM2 or GSTA1 or GSTA2 Closed in the default model.

14. MAR07041, EC 2.5.1.18
   bromobenzene-3,4-oxide + GSH + H+ => 3,4-dihydro-3-hydroxy-4-S-glutathionyl bromobenzene  (cytosol)
   Genes: MGST1 or GSTO2 or GSTP1 or MGST2 or GSTT2 or GSTM1 or GSTM5 or GSTM3 or MGST3 or GSTO1 or GSTM4 or GSTA4 or GSTA3 or GSTA5 or GSTK1 or GSTM2 or GSTA1 or GSTA2 Closed in the default model.

15. MAR07050, EC 2.5.1.18
   bromobenzene-2,3-oxide + GSH + H+ => 2,3-dihydro-2-S-glutathionyl-3-hydroxy bromobenzene  (cytosol)
   Genes: MGST1 or GSTO2 or GSTP1 or MGST2 or GSTT2 or GSTM1 or GSTM5 or GSTM3 or MGST3 or GSTO1 or GSTM4 or GSTA4 or GSTA3 or GSTA5 or GSTK1 or GSTM2 or GSTA1 or GSTA2 Closed in the default model.

16. MAR07079, EC 2.5.1.18
   1-nitronaphthalene-5,6-oxide + GSH + H+ => 1-nitro-5-hydroxy-6-glutathionyl-5,6-dihydronaphthalene  (cytosol)
   Genes: MGST1 or GSTO2 or GSTP1 or MGST2 or GSTT2 or GSTM1 or GSTM5 or GSTM3 or MGST3 or GSTO1 or GSTM4 or GSTA4 or GSTA3 or GSTA5 or GSTK1 or GSTM2 or GSTA1 or GSTA2 Closed in the default model.

17. MAR07080, EC 2.5.1.18
   1-nitronaphthalene-5,6-oxide + GSH + H+ => 1-nitro-5-glutathionyl-6-hydroxy-5,6-dihydronaphthalene  (cytosol)
   Genes: MGST1 or GSTO2 or GSTP1 or MGST2 or GSTT2 or GSTM1 or GSTM5 or GSTM3 or MGST3 or GSTO1 or GSTM4 or GSTA4 or GSTA3 or GSTA5 or GSTK1 or GSTM2 or GSTA1 or GSTA2 Closed in the default model.

18. MAR07083, EC 2.5.1.18
   1-nitronaphthalene-7,8-oxide + GSH + H+ => 1-nitro-7-hydroxy-8-glutathionyl-7,8-dihydronaphthalene  (cytosol)
   Genes: MGST1 or GSTO2 or GSTP1 or MGST2 or GSTT2 or GSTM1 or GSTM5 or GSTM3 or MGST3 or GSTO1 or GSTM4 or GSTA4 or GSTA3 or GSTA5 or GSTK1 or GSTM2 or GSTA1 or GSTA2 Closed in the default model.

19. MAR07084, EC 2.5.1.18
   1-nitronaphthalene-7,8-oxide + GSH + H+ => 1-nitro-7-glutathionyl-8-hydroxy-7,8-dihydronaphthalene  (cytosol)
   Genes: MGST1 or GSTO2 or GSTP1 or MGST2 or GSTT2 or GSTM1 or GSTM5 or GSTM3 or MGST3 or GSTO1 or GSTM4 or GSTA4 or GSTA3 or GSTA5 or GSTK1 or GSTM2 or GSTA1 or GSTA2 Closed in the default model.

20. MAR07089, EC 2.5.1.18
   2,2-dichloroacetaldehyde + GSH + H+ => S-(2,2-dichloro-1-hydroxy)ethyl glutathione  (cytosol)
   Genes: MGST1 or GSTO2 or GSTP1 or MGST2 or GSTT2 or GSTM1 or GSTM5 or GSTM3 or MGST3 or GSTO1 or GSTM4 or GSTA4 or GSTA3 or GSTA5 or GSTK1 or GSTM2 or GSTA1 or GSTA2 Closed in the default model.

21. MAR07100, EC 2.5.1.18
   2-bromoacetaldehyde + GSH => 2 H+ + hydrobromic acid + S-(formylmethyl)glutathione  (cytosol)
   Genes: MGST1 or GSTO2 or GSTP1 or MGST2 or GSTT2 or GSTM1 or GSTM5 or GSTM3 or MGST3 or GSTO1 or GSTM4 or GSTA4 or GSTA3 or GSTA5 or GSTK1 or GSTM2 or GSTA1 or GSTA2 Closed in the default model.

22. MAR07106
   3 H+ + S-(formylmethyl)glutathione => S-(2-hydroxyethyl)glutathione  (cytosol) Closed in the default model.

23. MAR07103
   1,2-dibromoethane + GSH => glutathione episulfonium ion + 2 H+ + 2 hydrobromic acid  (cytosol)
   Genes: MGST1 or GSTO2 or GSTP1 or MGST2 or GSTT2 or GSTT2B or GSTM1 or GSTM5 or GSTM3 or MGST3 or GSTO1 or GSTM4 or GSTA4 or GSTA3 or GSTA5 or GSTK1 or GSTM2 or GSTA1 or GSTA2 Closed in the default model.

24. MAR07104
   glutathione episulfonium ion + H2O => S-(2-hydroxyethyl)glutathione  (cytosol) Closed in the default model.

25. MAR07001, EC 1.14.14.1
   H+ + NADPH + naphthalene + O2 => (1R,2S)-naphthalene 1,2-oxide + H2O + NADP+  (cytosol)
   Genes: CYP3A43 or CYP3A5 or CYP2C18 or CYP1B1 or CYP2C9 or CYP2C8 or CYP1A1 or CYP3A4 or CYP3A7 or CYP2C19 or CYP3A7-CYP3A51P Closed in the default model.

26. MAR07004, EC 3.3.2.9
   (1R,2S)-naphthalene 1,2-oxide + H2O => 1,2-dihydronaphthalene-1,2-diol  (cytosol)
   Genes: EPHX1 Closed in the default model.

27. MAR07005, EC 1.3.1.20
   1,2-dihydronaphthalene-1,2-diol + NADP+ => H+ + NADPH + naphthalene-1,2-diol  (cytosol)
   Genes: DHDH or AKR1C2 or AKR1C1 or AKR1C3 or AKR1C4 Closed in the default model.

28. MAR07006
   naphthalene-1,2-diol => 1,2-naphthoquinone + 2 H+  (cytosol) Closed in the default model.

29. MAR07007
   1,2-dihydronaphthalene-1,2-diol + H+ + NADPH + O2 => 1,2-dihydroxy-3,4-epoxy-1,2,3,4-tetrahydronaphthalene + H2O + NADP+  (cytosol) Closed in the default model.

30. MAR07008
   (1R,2S)-naphthalene 1,2-oxide => 1-naphthol  (cytosol) Closed in the default model.

31. MAR07009
   1-naphthol + H+ + NADPH + O2 => 1,4-dihydroxynaphthalene + H2O + NADP+  (cytosol) Closed in the default model.

32. MAR07010
   1,4-dihydroxynaphthalene => 1,4-naphthoquinone + 2 H+  (cytosol) Closed in the default model.

33. MAR07011
   (1R,2S)-naphthalene 1,2-oxide => 2-naphthol  (cytosol) Closed in the default model.

34. MAR07012
   2-naphthol + H+ + NADPH + O2 => H2O + NADP+ + naphthalene-1,2-diol  (cytosol) Closed in the default model.

35. MAR07002, EC 1.14.14.1
   H+ + NADPH + naphthalene + O2 => (1S,2R)-naphthalene 1,2-oxide + H2O + NADP+  (cytosol)
   Genes: CYP3A43 or CYP3A5 or CYP2C18 or CYP1B1 or CYP2C9 or CYP2C8 or CYP1A1 or CYP3A4 or CYP3A7 or CYP2C19 or CYP3A7-CYP3A51P Closed in the default model.

36. MAR07014, EC 3.3.2.9
   (1S,2R)-naphthalene 1,2-oxide + H2O => 1,2-dihydronaphthalene-1,2-diol  (cytosol)
   Genes: EPHX1 Closed in the default model.

37. MAR07015
   (1S,2R)-naphthalene 1,2-oxide => 1-naphthol  (cytosol) Closed in the default model.

38. MAR07016
   (1S,2R)-naphthalene 1,2-oxide => 2-naphthol  (cytosol) Closed in the default model.

39. MAR07017, EC 1.14.14.1
   aflatoxin B1 + H+ + NADPH + O2 => aflatoxin Q1 + H2O + NADP+  (cytosol)
   Genes: CYP3A43 or CYP3A5 or CYP2C18 or CYP1B1 or CYP2C9 or CYP2C8 or CYP1A1 or CYP3A4 or CYP3A7 or CYP2C19 Closed in the default model.

40. MAR07018, EC 1.14.14.1
   aflatoxin B1 + H+ + NADPH + O2 => aflatoxin M1 + H2O + NADP+  (cytosol)
   Genes: CYP1A2 Closed in the default model.

41. MAR07019, EC 1.14.14.1
   aflatoxin M1 + H+ + NADPH + O2 => aflatoxin M1-8,9-epoxide + H2O + NADP+  (cytosol)
   Genes: CYP3A43 or CYP3A5 or CYP2C18 or CYP1B1 or CYP2C9 or CYP2C8 or CYP1A1 or CYP3A4 or CYP3A7 or CYP2C19 Closed in the default model.

42. MAR07020, EC 1.14.14.1
   aflatoxin B1 + H+ + NADPH + O2 => aflatoxin B1-endo-8,9-epoxide + H2O + NADP+  (cytosol)
   Genes: CYP1A2 Closed in the default model.

43. MAR07021, EC 1.14.14.1
   aflatoxin B1 + H+ + NADPH + O2 => aflatoxin B1-exo-8,9-epoxide + H2O + NADP+  (cytosol)
   Genes: CYP3A43 or CYP3A5 or CYP2C18 or CYP1B1 or CYP2C9 or CYP2C8 or CYP1A1 or CYP3A4 or CYP3A7 or CYP2C19 or CYP3A7-CYP3A51P Closed in the default model.

44. MAR07023, EC 3.3.2.9
   aflatoxin B1-exo-8,9-epoxide + H2O => aflatoxin B1 diol  (cytosol)
   Genes: EPHX1 Closed in the default model.

45. MAR07024
   aflatoxin B1 diol => aflatoxin B1 dialdehyde + H+  (cytosol) Closed in the default model.

46. MAR07025, EC 1.1.1.11
   aflatoxin B1 dialdehyde + 2 H+ => 1,2,3,4-tetrahydro-alpha,7-dihydroxy-beta-(hydroxymethyl)-9-methoxy-3,4-dioxocyclopenta[c][1]benzopyran-6-propanal  (cytosol)
   Genes: AKR7A2 or AKR7A3 Closed in the default model.

47. MAR07026, EC 1.1.1.11
   1,2,3,4-tetrahydro-alpha,7-dihydroxy-beta-(hydroxymethyl)-9-methoxy-3,4-dioxocyclopenta[c][1]benzopyran-6-propanal + 3 H+ => 6-[2,3-dihydroxy-1-(hydroxymethyl)propyl]-1,2-dihydro-7-hydroxy-9-methoxy-cyclopenta[c][1]benzopyran-3,4-dione  (cytosol)
   Genes: AKR7A2 or AKR7A3 Closed in the default model.

48. MAR07027, EC 1.1.1.11
   aflatoxin B1 dialdehyde + 2 H+ => alpha-(1,2-dihydroxyethyl)-1,2,3,4-tetrahydro-7-hydroxy-9-methoxy-3,4-dioxocyclopenta[c][1]benzopyran-6-acetaldehyde  (cytosol)
   Genes: AKR7A2 or AKR7A3 Closed in the default model.

49. MAR07028, EC 1.1.1.11
   alpha-(1,2-dihydroxyethyl)-1,2,3,4-tetrahydro-7-hydroxy-9-methoxy-3,4-dioxocyclopenta[c][1]benzopyran-6-acetaldehyde + 3 H+ => 6-[2,3-dihydroxy-1-(hydroxymethyl)propyl]-1,2-dihydro-7-hydroxy-9-methoxy-cyclopenta[c][1]benzopyran-3,4-dione  (cytosol)
   Genes: AKR7A2 or AKR7A3 Closed in the default model.

50. MAR07030, EC 1.14.14.1
   H+ + NADPH + O2 + trichloroethene => H2O + NADP+ + TAG epoxide  (cytosol)
   Genes: CYP3A43 or CYP3A5 or CYP2C18 or CYP1B1 or CYP2C9 or CYP2C8 or CYP1A1 or CYP3A4 or CYP3A7 or CYP2C19 or CYP3A7-CYP3A51P Closed in the default model.

51. MAR07031
   TAG epoxide => dichloroacetyl chloride  (cytosol) Closed in the default model.

52. MAR07032
   dichloroacetyl chloride + 2 NADPH + O2 => chloride + dichloroacetate + H2O + 2 NADP+  (cytosol) Closed in the default model.

53. MAR07033, EC 1.14.14.1
   H+ + NADPH + O2 + trichloroethene => chloral + H2O + NADP+  (cytosol)
   Genes: CYP3A43 or CYP3A5 or CYP2C18 or CYP1B1 or CYP2C9 or CYP2C8 or CYP1A1 or CYP3A4 or CYP3A7 or CYP2C19 or CYP3A7-CYP3A51P Closed in the default model.

54. MAR07034
   chloral + H2O => chloral hydrate  (cytosol) Closed in the default model.

55. MAR07035, EC 1.2.1.5
   chloral hydrate + NAD+ => 2 H+ + NADH + trichloroacetate  (cytosol)
   Genes: ALDH3B1 or ALDH3A1 or ALDH3B2 or ALDH1A3 Closed in the default model.

56. MAR07037
   NADPH + trichloroacetate => chloride + dichloroacetate + NADP+  (cytosol) Closed in the default model.

57. MAR07038, EC 1.1.1.1
   chloral hydrate + H+ + NADH => H2O + NAD+ + trichloroethanol  (cytosol)
   Genes: ADHFE1 or ADH6 or ADH1A or ADH7 or ADH1B or ADH5 or ADH4 or ADH1C Closed in the default model.

58. MAR07036, EC 1.14.14.1
   H+ + 2 NADPH + 2 O2 + trichloroethanol => 3 H2O + 2 NADP+ + trichloroacetate  (cytosol)
   Genes: CYP3A43 or CYP3A5 or CYP2C18 or CYP1B1 or CYP2C9 or CYP2C8 or CYP1A1 or CYP3A4 or CYP3A7 or CYP2C19 or CYP3A7-CYP3A51P Closed in the default model.

59. MAR07039, EC 2.4.1.17
   trichloroethanol + UDP-glucuronate => H+ + trichloroethanol glucuronide + UDP  (cytosol)
   Genes: UGT2B10 or UGT2A3 or UGT2B28 or UGT3A1 or UGT2B4 or UGT1A6 or UGT3A2 or UGT2B7 or UGT2A1 or UGT2B15 or UGT2B17 or UGT2B11 or UGT1A5 or UGT1A9 or UGT1A1 or UGT1A8 or UGT1A10 or UGT1A3 or UGT1A7 or UGT1A4 Closed in the default model.

60. MAR07040, EC 1.14.14.1
   bromobenzene + H+ + NADPH + O2 => bromobenzene-3,4-oxide + H2O + NADP+  (cytosol)
   Genes: CYP3A43 or CYP3A5 or CYP2C18 or CYP1B1 or CYP2C9 or CYP2C8 or CYP1A1 or CYP3A4 or CYP3A7 or CYP2C19 or CYP3A7-CYP3A51P Closed in the default model.

61. MAR07042, EC 3.3.2.9
   bromobenzene-3,4-oxide + H2O => bromobenzene-3,4-dihydrodiol  (cytosol)
   Genes: EPHX1 Closed in the default model.

62. MAR07047
   bromobenzene-3,4-dihydrodiol => 4-bromocatechol + 2 H+  (cytosol) Closed in the default model.

63. MAR07046
   4-bromocatechol => 4-bromo-3,5-cyclohexadiene-1,2-dione + 2 H+  (cytosol) Closed in the default model.

64. MAR07043
   bromobenzene-3,4-oxide => 4-bromophenol  (cytosol) Closed in the default model.

65. MAR07044, EC 1.14.14.1
   4-bromophenol + H+ + NADPH + O2 => 4-bromophenol-2,3-epoxide + H2O + NADP+  (cytosol)
   Genes: CYP2E1 Closed in the default model.

66. MAR07045
   4-bromophenol-2,3-epoxide => 4-bromocatechol  (cytosol) Closed in the default model.

67. MAR07048, EC 1.14.14.1
   bromobenzene + H+ + NADPH + O2 => bromobenzene-2,3-oxide + H2O + NADP+  (cytosol)
   Genes: CYP3A43 or CYP3A5 or CYP2C18 or CYP1B1 or CYP2C9 or CYP2C8 or CYP1A1 or CYP3A4 or CYP3A7 or CYP2C19 or CYP3A7-CYP3A51P Closed in the default model.

68. MAR07049
   2-bromophenol => bromobenzene-2,3-oxide  (cytosol) Closed in the default model.

69. MAR07052, EC 1.14.14.1
   7,12-dimethylbenz[a]anthracene + H+ + NADPH + O2 => 1a,11b-dihydro-4,9-dimethylbenz[a]anthra[3,4-b]oxirene + H2O + NADP+  (cytosol)
   Genes: CYP1B1 Closed in the default model.

70. MAR07055, EC 3.3.2.9
   1a,11b-dihydro-4,9-dimethylbenz[a]anthra[3,4-b]oxirene + H2O => trans-3,4-dihydro-3,4-dihydroxy-7,12-dimethylbenz[a]anthracene  (cytosol)
   Genes: EPHX1 Closed in the default model.

71. MAR07056, EC 1.14.14.1
   H+ + NADPH + O2 + trans-3,4-dihydro-3,4-dihydroxy-7,12-dimethylbenz[a]anthracene => (1aalpha,2beta,3alpha,11calpha)-1a,2,3,11c-tetrahydro-6,11-dimethylbenzo[6,7]phenanthro[3,4-b]oxirene-2,3-diol + H2O + NADP+  (cytosol)
   Genes: CYP3A43 or CYP3A5 or CYP2C18 or CYP1B1 or CYP2C9 or CYP2C8 or CYP1A1 or CYP3A4 or CYP3A7 or CYP2C19 or CYP3A7-CYP3A51P Closed in the default model.

72. MAR07053, EC 1.14.14.1
   7,12-dimethylbenz[a]anthracene + H+ + NADPH + O2 => 7-hydroxymethyl-12-methylbenz[a]anthracene + H2O + NADP+  (cytosol)
   Genes: CYP3A43 or CYP3A5 or CYP2C18 or CYP1B1 or CYP2C9 or CYP2C8 or CYP1A1 or CYP3A4 or CYP3A7 or CYP2C19 Closed in the default model.

73. MAR07057, EC 2.8.2.14
   7-hydroxymethyl-12-methylbenz[a]anthracene + PAPS => 7-hydroxymethyl-12-methylbenz[a]anthracene sulfate + PAP  (cytosol)
   Genes: SULT2A1 Closed in the default model.

74. MAR07054, EC 1.14.14.1
   7,12-dimethylbenz[a]anthracene + H+ + NADPH + O2 => 7,12-dimethylbenz[a]anthracene 5,6-oxide + H2O + NADP+  (cytosol)
   Genes: CYP3A43 or CYP3A5 or CYP2C18 or CYP1B1 or CYP2C9 or CYP2C8 or CYP1A1 or CYP3A4 or CYP3A7 or CYP2C19 or CYP3A7-CYP3A51P Closed in the default model.

75. MAR07058, EC 3.3.2.9
   7,12-dimethylbenz[a]anthracene 5,6-oxide + H2O => trans-5,6-dihydro-5,6-dihydroxy-7,12-dimethylbenz[a]anthracene  (cytosol)
   Genes: EPHX1 Closed in the default model.

76. MAR07059, EC 1.1.1.146, 1.1.1.184, 1.3.1.20
   4-(n-nitrosomethylamino)-1-(3-pyridyl)-1-butanone + H+ + NADPH => 4-(methylnitrosamino)-1-(3-pyridyl)-1-butanol + NADP+  (cytosol)
   Genes: DHDH or HSD11B1 or AKR1C2 or CBR1 or CBR3 or AKR1C1 or AKR1C3 or AKR1C4 Closed in the default model.

77. MAR07063
   4-(methylnitrosamino)-1-(3-pyridyl)-1-butanol + H+ + NADPH + O2 => 1-(methylnitrosoamino)-4-(3-pyridinyl)-1,4-butanediol + H2O + NADP+  (cytosol)
   Genes: CYP2A13 Closed in the default model.

78. MAR07073
   1-(methylnitrosoamino)-4-(3-pyridinyl)-1,4-butanediol => 5-(3-pyridyl)-2-hydroxytetrahydrofuran + N-nitrosomethanamine  (cytosol) Closed in the default model.

79. MAR07074
   5-(3-pyridyl)-2-hydroxytetrahydrofuran + NADPH + O2 => gamma-hydroxy-3-pyridinebutanoate + H2O + NADP+  (cytosol) Closed in the default model.

80. MAR07064
   4-(methylnitrosamino)-1-(3-pyridyl)-1-butanol + H+ + NADPH + O2 => alpha-[3-[(hydroxymethyl)nitrosoamino]propyl]-3-pyridinemethanol + H2O + NADP+  (cytosol)
   Genes: CYP2A13 Closed in the default model.

81. MAR07077
   alpha-[3-[(hydroxymethyl)nitrosoamino]propyl]-3-pyridinemethanol => alpha-[3-(nitrosoamino)propyl]-3-pyridinemethanol + formaldehyde  (cytosol) Closed in the default model.

82. MAR07075
   alpha-[3-(nitrosoamino)propyl]-3-pyridinemethanol => 1-(3-pyridinyl)-1,4-butanediol + nitrogen  (cytosol) Closed in the default model.

83. MAR07076
   1-(3-pyridinyl)-1,4-butanediol + NADPH + O2 => gamma-hydroxy-3-pyridinebutanoate + 2 H+ + H2O + NADP+  (cytosol) Closed in the default model.

84. MAR07065, EC 2.4.1.17
   4-(methylnitrosamino)-1-(3-pyridyl)-1-butanol + UDP-glucuronate => 4-(methylnitrosamino)-1-(3-pyridyl)-1-butanol glucuronide + UDP  (cytosol)
   Genes: UGT2B10 or UGT2A3 or UGT2B28 or UGT3A1 or UGT2B4 or UGT1A6 or UGT3A2 or UGT2B7 or UGT2A1 or UGT2B15 or UGT2B17 or UGT2B11 or UGT1A5 or UGT1A9 or UGT1A1 or UGT1A8 or UGT1A10 or UGT1A3 or UGT1A7 or UGT1A4 Closed in the default model.

85. MAR07066, EC 2.4.1.17
   4-(methylnitrosamino)-1-(3-pyridyl)-1-butanol + UDP-glucuronate => NNAL-N-glucuronide + UDP  (cytosol)
   Genes: UGT2B10 or UGT2A3 or UGT2B28 or UGT3A1 or UGT2B4 or UGT1A6 or UGT3A2 or UGT2B7 or UGT2A1 or UGT2B15 or UGT2B17 or UGT2B11 or UGT1A5 or UGT1A9 or UGT1A1 or UGT1A8 or UGT1A10 or UGT1A3 or UGT1A7 or UGT1A4 Closed in the default model.

86. MAR07067
   4-(methylnitrosamino)-1-(3-pyridyl)-1-butanol + H+ + NADPH + O2 => 4-(methylnitrosamino)-1-(3-pyridyl-N-oxide)-1-butanol + H2O + NADP+  (cytosol) Closed in the default model.

87. MAR07060, EC 1.14.14.1
   4-(n-nitrosomethylamino)-1-(3-pyridyl)-1-butanone + H+ + NADPH + O2 => 4-[(hydroxymethyl)nitrosoamino]-1-(3-pyridinyl)-1-butanone + H2O + NADP+  (cytosol)
   Genes: CYP3A43 or CYP3A5 or CYP2C18 or CYP1B1 or CYP2C9 or CYP2C8 or CYP1A1 or CYP3A4 or CYP3A7 or CYP2C19 or CYP3A7-CYP3A51P Closed in the default model.

88. MAR07068
   4-[(hydroxymethyl)nitrosoamino]-1-(3-pyridinyl)-1-butanone => 4-(nitrosoamino)-1-(3-pyridinyl)-1-butanone + formaldehyde  (cytosol) Closed in the default model.

89. MAR07069
   4-(nitrosoamino)-1-(3-pyridinyl)-1-butanone => 4-hydroxy-1-(3-pyridinyl)-1-butanone + nitrogen  (cytosol) Closed in the default model.

90. MAR07070
   4-hydroxy-1-(3-pyridinyl)-1-butanone + NADPH + O2 => 3-succinoylpyridine + H+ + H2O + NADP+  (cytosol) Closed in the default model.

91. MAR07061, EC 1.14.14.1
   4-(n-nitrosomethylamino)-1-(3-pyridyl)-1-butanone + H+ + NADPH + O2 => 4-hydroxy-4-(methylnitrosoamino)-1-(3-pyridinyl)-1-butanone + H2O + NADP+  (cytosol)
   Genes: CYP2D6 or CYP2E1 or CYP2A13 or CYP2A7 or CYP2A6 Closed in the default model.

92. MAR07071
   4-hydroxy-4-(methylnitrosoamino)-1-(3-pyridinyl)-1-butanone => 4-oxo-1-(3-pyridyl)-1-butanone + N-nitrosomethanamine  (cytosol) Closed in the default model.

93. MAR07072
   4-oxo-1-(3-pyridyl)-1-butanone + H+ + NADPH + O2 => 3-succinoylpyridine + H2O + NADP+  (cytosol) Closed in the default model.

94. MAR07062
   4-(n-nitrosomethylamino)-1-(3-pyridyl)-1-butanone + H+ + NADPH + O2 => 4-(methylnitrosamino)-1-(1-oxido-3-pyridinyl)-1-butanone + H2O + NADP+  (cytosol)

95. MAR07078, EC 1.14.14.1
   1-nitronaphthalene + 2 H+ + NADPH + O2 => 1-nitronaphthalene-5,6-oxide + H2O + NADP+  (cytosol)
   Genes: CYP3A43 or CYP3A5 or CYP2C18 or CYP1B1 or CYP2C9 or CYP2C8 or CYP1A1 or CYP3A4 or CYP3A7 or CYP2C19 or CYP3A7-CYP3A51P Closed in the default model.

96. MAR07081, EC 3.3.2.9
   1-nitronaphthalene-5,6-oxide + H2O => 1-nitro-5,6-dihydroxy-dihydronaphthalene  (cytosol)
   Genes: EPHX1 Closed in the default model.

97. MAR07082, EC 1.14.14.1
   1-nitronaphthalene + 2 H+ + NADPH + O2 => 1-nitronaphthalene-7,8-oxide + H2O + NADP+  (cytosol)
   Genes: CYP3A43 or CYP3A5 or CYP2C18 or CYP1B1 or CYP2C9 or CYP2C8 or CYP1A1 or CYP3A4 or CYP3A7 or CYP2C19 or CYP3A7-CYP3A51P Closed in the default model.

98. MAR07085
   1-nitronaphthalene + 3 H+ => 1-nitrosonaphthalene + H2O  (cytosol) Closed in the default model.

99. MAR07086
   1-nitrosonaphthalene + 2 H+ => N-hydroxy-1-aminonaphthalene  (cytosol) Closed in the default model.

100. MAR07087
   2 H+ + N-hydroxy-1-aminonaphthalene => 1-naphthylamine + H2O  (cytosol) Closed in the default model.

101. MAR07088, EC 1.14.14.1
   1,1-dichloroethylene + H+ + NADPH + O2 => 2,2-dichloroacetaldehyde + H2O + NADP+  (cytosol)
   Genes: CYP3A43 or CYP3A5 or CYP2C18 or CYP1B1 or CYP2C9 or CYP2C8 or CYP1A1 or CYP3A4 or CYP3A7 or CYP2C19 or CYP3A7-CYP3A51P Closed in the default model.

102. MAR07090
   2,2-dichloroacetaldehyde + H2O => 2,2-dichloro-1,1-ethanediol  (cytosol) Closed in the default model.

103. MAR07099, EC 1.14.14.1
   1,2-dibromoethane + NADPH + O2 => 2-bromoacetaldehyde + H2O + hydrobromic acid + NADP+  (cytosol)
   Genes: CYP2E1 Closed in the default model.

104. MAR07688, EC 2.8.2.1
   PAPS + PNP => 4-nitrophenyl-sulfate + H+ + PAP  (cytosol)
   Genes: SULT1A1 or SULT1A2 or SULT1A4 or SULT1A3 Closed in the default model.

105. MAR08032, EC 1.14.13.-
   debrisoquin + H+ + NADPH + O2 => 4-hydroxy-debrisoquine + H2O + NADP+  (cytosol)
   Genes: CYP2C9 or CYP2C19

106. MAR08034, EC 1.14.13.-
   H+ + NADPH + O2 + PNP => 4-nitrocatechol + H2O + NADP+  (cytosol)
   Genes: CYP2E1 Closed in the default model.

107. MAR08036, EC 1.14.15.3
   H+ + lauric acid + NADPH + O2 => 12-hydroxydodecanoic acid + H2O + NADP+  (cytosol)
   Genes: CYP4A22 or CYP4A11

108. MAR08037, EC 1.14.15.3
   H+ + myristic acid + NADPH + O2 => 14-hydroxytetradecanoic acid + H2O + NADP+  (cytosol)
   Genes: CYP4A22 or CYP4A11 Closed in the default model.

109. MAR08038, EC 1.14.15.3
   H+ + NADPH + O2 + palmitate => 16-hydroxyhexadecanoic acid + H2O + NADP+  (cytosol)
   Genes: CYP4A22 or CYP4A11

110. MAR08040, EC 1.14.14.1
   coumarin + H+ + NADPH + O2 => H2O + NADP+ + umbelliferone  (cytosol)
   Genes: CYP2A13 or CYP2A7 or CYP2A6 Closed in the default model.

111. MAR08043, EC 1.14.14.1
   antipyrine + H+ + NADPH + 0.5 O2 => edaravone + methanol + NADP+  (cytosol)
   Genes: CYP2C18

112. MAR08046, EC 1.14.13.-
   H+ + NADPH + O2 + omeprazole => 5-hydroxy-omeprazole + H2O + NADP+  (cytosol)
   Genes: CYP2C19

113. MAR08049, EC 1.14.14.1
   H+ + NADPH + O2 + paclitaxel => 6-hydroxypaclitaxel + H2O + NADP+  (cytosol)
   Genes: CYP2C8 Closed in the default model.

114. MAR08052, EC 1.14.13.-
   H+ + NADPH + O2 + tolbutamide => 4-hydroxy-tolbutamide + H2O + NADP+  (cytosol)
   Genes: CYP2C9 Closed in the default model.

115. MAR08055, EC 1.14.13.32
   H+ + NADPH + nifedipine + O2 => H2O + hydroxy-nifedipine + NADP+  (cytosol)
   Genes: CYP3A4 Closed in the default model.

116. MAR08059, EC 1.14.14.1
   ebastine + H+ + NADPH + O2 => H2O + hydroxylated-ebastine + NADP+  (endoplasmic reticulum)
   Genes: CYP4F12 Closed in the default model.

117. MAR08596, EC 1.14.13.80
   H+ + limonene + NADPH + O2 => (-)-trans-carveol + H2O + NADP+  (cytosol)
   Genes: CYP2C9 or CYP2C19

118. MAR08598
   H+ + limonene + NADPH + O2 => H2O + NADP+ + perillyl alcohol  (cytosol)
   Genes: CYP2C9 or CYP2C19 Closed in the default model.

119. MAR08601
   (+)-alpha-pinene + H+ + NADPH + O2 => alpha-pinene-oxide + H2O + NADP+  (cytosol)
   Genes: CYP2C9 or CYP2C19 Closed in the default model.

120. MAR09569, EC 3.1.3.1, 3.1.3.2, 3.1.3.41
   4-nitrophenyl-phosphate + H2O => Pi + PNP  (extracellular)
   Genes: ALDH3B1 or ACP3 or ACP5 or ACP2 or ACP4 or ACP1 or PXYLP1 or ALPL or ACP6 or ALPP or ALPG or ALPI or ALDH1A3
   Evidence: PMID 11797369, 1730777, 388794 Closed in the default model.

Boundary reactions, extracellular, both ways: lovastatin-hydroxyacid form.

Boundary reactions, extracellular, closed by default: pitavastatin-M13.

Subsystem: Xenobiotics metabolism